model_modified (SysBioChalmers/EnzymeConstrained_humanModels): Chondroitin / heparan sulfate biosynthesis
Organism: Homo sapiens
41 reactions and 23 genes.

- L-serine + UDP-xylose → H+ + UDP + Xyl-L-Ser in the endoplasmic reticulum. HMR_7200 (EC 2.4.2.26), encoded by XYLT2.
- UDP-galactose + Xyl-L-Ser → Gal-Xyl-L-Ser + H+ + UDP in the Golgi apparatus. HMR_7202 (EC 2.4.1.133), encoded by B4GALT7.
- Gal-Xyl-L-Ser + UDP-galactose → Gal2-Xyl-L-Ser + H+ + UDP in the Golgi apparatus. HMR_7203 (EC 2.4.1.134), encoded by B3GALT6.
- Gal2-Xyl-L-Ser + UDP-glucuronate → 3-beta-D-glucuronosyl-3-beta-D-galactosyl-4-beta-D-galactosyl-O-beta-D-xylosylprotein + H+ + UDP in the Golgi apparatus. HMR_7205 (EC 2.4.1.135), encoded by B3GAT3.
- 3-beta-D-glucuronosyl-3-beta-D-galactosyl-4-beta-D-galactosyl-O-beta-D-xylosylprotein + UDP-N-acetyl-D-galactosamine → chondroitin sulfate precursor (GalNAc-GlcA-(Gal)2-Xyl-L-Ser (protein)) + H+ + UDP in the Golgi apparatus. HMR_7206 (EC 2.4.1.174), encoded by CSGALNACT2.
- chondroitin sulfate precursor (GalNAc-GlcA-(Gal)2-Xyl-L-Ser (protein)) + 2 PAPS → chondroitin sulfate A (GalNAc4S-GlcA), B (IdoA2S-GalNAc4S), and E (GalNAc4,6diS-GlcA), precursor 1 + 2 H+ + 2 PAP in the Golgi apparatus. HMR_7491 (EC 2.8.2.5, 2.8.2.35), encoded by CHST12 or CHST14.
- chondroitin sulfate A (GalNAc4S-GlcA), B (IdoA2S-GalNAc4S), and E (GalNAc4,6diS-GlcA), precursor 1 + UDP-glucuronate → chondroitin sulfate A (GalNAc4S-GlcA) and B (IdoA2S-GalNAc4S), precursor 2 + H+ + UDP in the Golgi apparatus. HMR_7495 (EC 2.4.1.175, 2.4.1.226), encoded by CHPF2 or CHPF or CHSY1.
- chondroitin sulfate A (GalNAc4S-GlcA) and B (IdoA2S-GalNAc4S), precursor 2 + UDP-N-acetylglucosamine → chondroitin sulfate A (GalNAc4S-GlcA) and B (IdoA2S-GalNAc4S), precursor 3 + H+ + UDP in the Golgi apparatus. HMR_7496 (EC 2.4.1.226), encoded by CHPF or CHSY1 or CSGALNACT2.
- chondroitin sulfate A (GalNAc4S-GlcA) and B (IdoA2S-GalNAc4S), precursor 3 → chondroitin sulfate B (IdoA2S-GalNAc4S), precursor 4 in the Golgi apparatus. HMR_7497, no gene assigned.
- chondroitin sulfate B (IdoA2S-GalNAc4S), precursor 4 + PAPS → chondroitin sulfate B (IdoA2S-GalNAc4s), precursor 5 + H+ + PAP in the Golgi apparatus. HMR_7509 (EC 2.8.2.5, 2.8.2.35), encoded by CHST12 or CHST14.
- chondroitin sulfate A (GalNAc4S-GlcA) and B (IdoA2S-GalNAc4S), precursor 3 + PAPS → chondroitin sulfate A (GalNAc4S-GlcA) proteoglycan + H+ + PAP in the Golgi apparatus. HMR_7498, encoded by CHST12 or CHST14.
- chondroitin sulfate precursor (GalNAc-GlcA-(Gal)2-Xyl-L-Ser (protein)) + 2 PAPS → chondroitin sulfate C (GalNAc6S-GlcA) and D (GlcNAc6S-GlcA2S), precursor 1 + 2 H+ + 2 PAP in the Golgi apparatus. HMR_7519 (EC 2.8.2.17, 2.8.2.33), encoded by CHST3.
- chondroitin sulfate C (GalNAc6S-GlcA) and D (GlcNAc6S-GlcA2S), precursor 1 + 2 PAPS → chondroitin sulfate E (GalNAc4,6diS-GlcA), precursor 2 + 2 H+ + 2 PAP in the Golgi apparatus. HMR_7490, no gene assigned.
- chondroitin sulfate E (GalNAc4,6diS-GlcA), precursor 2 + UDP-glucuronate → chondroitin sulfate E (GalNAc4,6diS-GlcA), precursor 3 + H+ + UDP in the Golgi apparatus. HMR_7493 (EC 2.4.1.175, 2.4.1.226), encoded by CHPF2 or CHPF or CHSY1.
- chondroitin sulfate E (GalNAc4,6diS-GlcA), precursor 3 + UDP-N-acetylglucosamine → chondroitin sulfate E (GalNAc4,6diS-GlcA), precursor 4 + H+ + UDP in the Golgi apparatus. HMR_7494 (EC 2.4.1.226), encoded by CHPF or CHSY1 or CSGALNACT2.
- chondroitin sulfate E (GalNAc4,6diS-GlcA), precursor 4 + PAPS → chondroitin sulfate E (GalNAc4,6diS-GlcA), precursor 5a + H+ + PAP in the Golgi apparatus. HMR_7551, encoded by CHST12 or CHST14.
- chondroitin sulfate E (GalNAc4,6diS-GlcA), precursor 4 + PAPS → chondroitin sulfate E (GalNAc4,6diS-GlcA), precursor 5b + H+ + PAP in the Golgi apparatus. HMR_7552 (EC 2.8.2.17, 2.8.2.33), encoded by CHST3.
- chondroitin sulfate C (GalNAc6S-GlcA) and D (GlcNAc6S-GlcA2S), precursor 1 + UDP-glucuronate → chondroitin sulfate C (GalNAc6S-GlcA), precursor 2 + H+ + UDP in the Golgi apparatus. HMR_7520 (EC 2.4.1.175, 2.4.1.226), encoded by CHPF2 or CHPF or CHSY1.
- chondroitin sulfate C (GalNAc6S-GlcA), precursor 2 + UDP-N-acetylglucosamine → chondroitin sulfate C (GalNAc6S-GlcA), precursor 3 + H+ + UDP in the Golgi apparatus. HMR_7521 (EC 2.4.1.226), encoded by CHPF or CHSY1 or CSGALNACT2.
- chondroitin sulfate C (GalNAc6S-GlcA), precursor 3 + PAPS → chondroitin sulfate C (GalNAc6S-GlcA) proteoglycan + H+ + PAP in the Golgi apparatus. HMR_7522 (EC 2.8.2.17, 2.8.2.33), encoded by CHST3.
- chondroitin sulfate C (GalNAc6S-GlcA) and D (GlcNAc6S-GlcA2S), precursor 1 + PAPS → chondroitin sulfate D (GlcNAc6S-GlcA2S) precursor 2 + H+ + PAP in the Golgi apparatus. HMR_7534 (EC 2.8.2.-), encoded by UST.
- chondroitin sulfate D (GlcNAc6S-GlcA2S) precursor 2 + UDP-glucuronate → chondroitin sulfate D (GlcNAc6S-GlcA2S), precursor 3 + H+ + UDP in the Golgi apparatus. HMR_7535 (EC 2.4.1.175, 2.4.1.226), encoded by CHPF2 or CHPF or CHSY1.
- chondroitin sulfate D (GlcNAc6S-GlcA2S), precursor 3 + UDP-N-acetylglucosamine → chondroitin sulfate D (GlcNAc6S-GlcA2S), precursor 4 + H+ + UDP in the Golgi apparatus. HMR_7536 (EC 2.4.1.226), encoded by CHPF or CHSY1 or CSGALNACT2.
- chondroitin sulfate D (GlcNAc6S-GlcA2S), precursor 4 + PAPS → chondroitin sulfate D (GlcNAc6S-GlcA2S), precursor 5 + H+ + PAP in the Golgi apparatus. HMR_7537 (EC 2.8.2.17, 2.8.2.33), encoded by CHST3.
- 3-beta-D-glucuronosyl-3-beta-D-galactosyl-4-beta-D-galactosyl-O-beta-D-xylosylprotein + UDP-N-acetylglucosamine → H+ + heparan sulfate, precursor 1 + UDP in the Golgi apparatus. HMR_7207 (EC 2.4.1.223), encoded by EXTL3 or EXTL2.
- heparan sulfate, precursor 1 + UDP-glucuronate → H+ + heparan sulfate, precursor 2 + UDP in the Golgi apparatus. HMR_7208 (EC 2.4.1.224, 2.4.1.225), encoded by EXT2 and EXT1.
- heparan sulfate, precursor 2 + UDP-N-acetylglucosamine → H+ + heparan sulfate, precursor 3 + UDP in the Golgi apparatus. HMR_7209 (EC 2.4.1.223, 2.4.1.224, 2.4.1.225), encoded by (EXT2 and EXT1) or EXTL3.
- heparan sulfate, precursor 3 + UDP-glucuronate → H+ + heparan sulfate, precursor 4 + UDP in the Golgi apparatus. HMR_7210 (EC 2.4.1.224, 2.4.1.225), encoded by EXT2 and EXT1.
- heparan sulfate, precursor 4 + UDP-N-acetylglucosamine → H+ + heparan sulfate, precursor 5 + UDP in the Golgi apparatus. HMR_7211 (EC 2.4.1.223, 2.4.1.224, 2.4.1.225), encoded by (EXT2 and EXT1) or EXTL3.
- heparan sulfate, precursor 5 + UDP-glucuronate → H+ + heparan sulfate, precursor 6 + UDP in the Golgi apparatus. HMR_7212 (EC 2.4.1.224, 2.4.1.225), encoded by EXT2 and EXT1.
- heparan sulfate, precursor 6 + UDP-N-acetylglucosamine → H+ + heparan sulfate, precursor 7 + UDP in the Golgi apparatus. HMR_7213 (EC 2.4.1.223, 2.4.1.224, 2.4.1.225), encoded by (EXT2 and EXT1) or EXTL3.
- heparan sulfate, precursor 7 + UDP-glucuronate → H+ + heparan sulfate, precursor 8 + UDP in the Golgi apparatus. HMR_7214 (EC 2.4.1.224, 2.4.1.225), encoded by EXT2 and EXT1.
- heparan sulfate, precursor 8 + UDP-N-acetylglucosamine → H+ + heparan sulfate, precursor 9 + UDP in the Golgi apparatus. HMR_7215 (EC 2.4.1.223, 2.4.1.224, 2.4.1.225), encoded by (EXT2 and EXT1) or EXTL3.
- 4 H2O + heparan sulfate, precursor 9 + 4 PAPS → 4 acetate + 4 H+ + heparan sulfate, precursor 10 + 4 PAP in the Golgi apparatus. HMR_7216 (EC 2.8.2.8), encoded by NDST1 or NDST2.
- heparan sulfate, precursor 10 → heparan sulfate, precursor 11 in the Golgi apparatus. HMR_7217 (EC 5.1.3.17), encoded by GLCE.
- heparan sulfate, precursor 11 + 2 PAPS → 2 H+ + heparan sulfate, precursor 12 + 2 PAP in the Golgi apparatus. HMR_7218 (EC 2.8.2.-), encoded by HS2ST1.
- heparan sulfate, precursor 12 + 3 PAPS → 3 H+ + heparan sulfate, precursor 13 + 3 PAP in the Golgi apparatus. HMR_7219 (EC 2.8.2.-), encoded by HS6ST1.
- heparan sulfate, precursor 13 + PAPS → H+ + heparan sulfate, precursor 14 + PAP in the Golgi apparatus. HMR_7220 (EC 2.8.2.23), encoded by HS3ST1.
- heparan sulfate, precursor 14 + PAPS → H+ + heparan sulfate, precursor 15 + PAP in the Golgi apparatus. HMR_7221 (EC 2.8.2.23, 2.8.2.29), encoded by HS3ST2.
- heparan sulfate, precursor 15 + PAPS → H+ + heparan sulfate proteoglycan + PAP in the Golgi apparatus. HMR_7222 (EC 2.8.2.23, 2.8.2.30), encoded by HS3ST1.
- heparan sulfate proteoglycan → 3-beta-D-glucuronosyl-3-beta-D-galactosyl-4-beta-D-galactosyl-O-beta-D-xylosylprotein + heparan sulfate in the Golgi apparatus. HMR_10022, no gene assigned.